MODELID_3307911_with_groups (cnapy-org/metabolic-pathway-maps): Glycolysis / Gluconeogenesis
Organism: Escherichia coli str. K-12 substr. MG1655
22 reactions and 32 genes.
The model file names no subsystems; reactions are grouped by the subsystem or pathway that their identifiers have in BiGG, VMH, KEGG or MetaCyc, so a group may be only a fragment of its pathway.

1. phosphoglycerate mutase, EC 5.4.2.1, 5.4.2.11, 5.4.2.12
   D-Glycerate 2-phosphate ⇌ 3-Phospho-D-glycerate  (cytosol)
   Genes: gpmM [b3612] or gpmA [b0755] or ytjC [b4395]

2. phosphoglycerate kinase, EC 2.7.2.3
   ATP + 3-Phospho-D-glycerate ⇌ 3-Phospho-D-glyceroyl phosphate + ADP  (cytosol)
   Genes: pgk [b2926]

3. glyceraldehyde-3-phosphate dehydrogenase, EC 1.2.1.12, 1.2.1.59
   Glyceraldehyde 3-phosphate + Phosphate + Nicotinamide adenine dinucleotide ⇌ 3-Phospho-D-glyceroyl phosphate + Nicotinamide adenine dinucleotide - reduced + H+  (cytosol)
   Genes: gapA [b1779]

4. Glucose-1-phosphatase, EC 3.1.3.10
   H2O + D-Glucose 1-phosphate → Phosphate + D-Glucose  (periplasm)
   Genes: agp [b1002]

5. enolase, EC 4.2.1.11
   D-Glycerate 2-phosphate ⇌ H2O + Phosphoenolpyruvate  (cytosol)
   Genes: eno [b2779]

6. pyruvate kinase, EC 2.7.1.40
   Phosphoenolpyruvate + H+ + ADP → Pyruvate + ATP  (cytosol)
   Genes: pykA [b1854] or pykF [b1676]

7. phosphoenolpyruvate synthase, EC 2.7.9.2
   Pyruvate + H2O + ATP → Phosphoenolpyruvate + Phosphate + 2 H+ + AMP  (cytosol)
   Genes: ppsA [b1702]

8. pyruvate dehydrogenase, EC 1.2.1, 1.2.1.51, 1.2.4.1
   Pyruvate + Nicotinamide adenine dinucleotide + Coenzyme A → Acetyl-CoA + CO2 + Nicotinamide adenine dinucleotide - reduced  (cytosol)
   Genes: aceE [b0114] and lpd [b0116] and aceF [b0115]

9. glycogen phosphorylase
   Glycogen + Phosphate → D-Glucose 1-phosphate  (cytosol)
   Genes: glgP [b3428] or malP [b3417]

10. glucose-1-phosphate adenylyltransferase, EC 2.7.7.27
   H+ + ATP + D-Glucose 1-phosphate → Diphosphate + ADPglucose  (cytosol)
   Genes: glgC [b3430]

11. glycogen synthase (ADPGlc), EC 2.4.1.21
   ADPglucose → Glycogen + H+ + ADP  (cytosol)
   Genes: glgA [b3429]

12. _1,4-alpha-glucan branching enzyme (glycogen -> bglycogen), EC 2.4.1.18
   Glycogen → branching glycogen  (cytosol)
   Genes: glgB [b3432]

13. glycogen debranching enzyme (bglycogen -> glycogen), EC 2.4.1.18
   branching glycogen → Glycogen  (cytosol)
   Genes: glgX [b3431]

14. glycogen phosphorylase, EC 2.4.1.1
   Phosphate + branching glycogen → D-Glucose 1-phosphate  (cytosol)
   Genes: malP [b3417] or glgP [b3428]

15. triose-phosphate isomerase, EC 5.3.1.1
   Dihydroxyacetone phosphate ⇌ Glyceraldehyde 3-phosphate  (cytosol)
   Genes: tpiA [b3919]

16. fructose-bisphosphate aldolase, EC 4.1.2.13
   D-Fructose 1,6-bisphosphate ⇌ Glyceraldehyde 3-phosphate + Dihydroxyacetone phosphate  (cytosol)
   Genes: fbaB [b2097] or fbaA [b2925] or ydjI [b1773]

17. fructose 6-phosphate aldolase, EC 4.1.2
   D-Fructose 6-phosphate ⇌ Dihydroxyacetone + Glyceraldehyde 3-phosphate  (cytosol)
   Genes: fsaA [b0825] or fsaB [b3946]

18. hexokinase (D-glucose:ATP), EC 2.7.1.1, 2.7.1.2
   ATP + D-Glucose → D-Glucose 6-phosphate + ADP + H+  (cytosol)
   Genes: glk [b2388]

19. glucose-6-phosphate phosphatase, EC 3.1.3.58, 3.1.3.9
   D-Glucose 6-phosphate + H2O → D-Glucose + Phosphate  (cytosol)
   Genes: ybiV [b0822]

20. glucose-6-phosphate isomerase, EC 5.3.1.9
   D-Glucose 6-phosphate ⇌ D-Fructose 6-phosphate  (cytosol)
   Genes: pgi [b4025]

21. phosphofructokinase, EC 2.7.1.11
   ATP + D-Fructose 6-phosphate → ADP + H+ + D-Fructose 1,6-bisphosphate  (cytosol)
   Genes: pfkA [b3916] or pfkB [b1723]

22. fructose-bisphosphatase, EC 3.1.3.11
   H2O + D-Fructose 1,6-bisphosphate → Phosphate + D-Fructose 6-phosphate  (cytosol)
   Genes: glpX [b3925] or fbp [b4232]

Genes: glgP, malP, tpiA, gpmM, gpmA, ytjC, ppsA, glk, ybiV, aceE, lpd, aceF, pfkA, pfkB, gapA, pykA, pykF, glpX, fbp, fbaB, fbaA, ydjI, glgX, agp, glgB, glgC, fsaA, fsaB, eno, glgA, pgi, pgk